Lysine biosynthesis in Leptospira biflexa serovar Patoc (strain Patoc 1 / Ames)
Subsystem of Path2Models BMID000000141682, a genome-scale metabolic model of Leptospira biflexa serovar Patoc (strain Patoc 1 / Ames). It holds 13 reactions and 11 genes.
The model assigns no subsystems; reactions are grouped by the KEGG pathway of their KEGG reaction, so a group may be only a fragment of its pathway. Arrows are two-way because the pipeline did not curate directions.

reaction | equation | compartment | EC | gene rule | PMID
MNXR861_i: ATP:L-aspartate 4-phosphotransferase | ATP + L-aspartate(1-) <=> 4-phosphonato-L-aspartic acid(2-) + ADP | intracellular | 2.7.2.4 | LBF_0182 | -
MNXR832_i: L-Aspartate-4-semialdehyde:NADP+ oxidoreductase (phosphorylating) | H(+) + 4-phosphonato-L-aspartic acid(2-) + NADPH <=> L-aspartate 4-semialdehyde + NADP(+) + phosphate | intracellular | 1.2.1.11 | LBF_4262 | -
MNXR3044_i: L-Homoserine:NAD+ oxidoreductase | H(+) + NADH(2-) + L-aspartate 4-semialdehyde <=> L-homoserine zwitterion + NAD(+) | intracellular | 1.1.1.3 | LBF_0064 | -
MNXR3045_i: L-homoserine:NADP+ oxidoreductase | H(+) + L-aspartate 4-semialdehyde + NADPH <=> L-homoserine zwitterion + NADP(+) | intracellular | 1.1.1.3 | LBF_0064 | -
MNXR1556_i: 2,3,4,5-Tetrahydrodipicolinate:NADP+ oxidoreductase | H(+) + NADPH + (S)-2,3-dihydrodipicolinate <=> (S)-2,3,4,5-tetrahydrodipicolinate(2-) + NADP(+) | intracellular | 1.3.1.26 | LBF_0711 | -
MNXR33992_i: LL-2,6-diaminoheptanedioate:2-oxoglutarate aminotransferase | H(+) + H2O + (S)-2,3,4,5-tetrahydrodipicolinate(2-) + L-glutamate <=> 2-oxoglutarate + (2S,6S)-2,6-diaminopimelic acid dizwitterion | intracellular | 2.6.1.83 | LBF_0994 | -
MNXR1432_i: LL-2,6-Diaminoheptanedioate 2-epimerase | (2S,6S)-2,6-diaminopimelic acid dizwitterion <=> meso-2,6-diaminopimelic acid dizwitterion | intracellular | 5.1.1.7 | LBF_0565 | -
MNXR1430_i: meso-2,6-diaminoheptanedioate carboxy-lyase (L-lysine-forming) | H(+) + meso-2,6-diaminopimelic acid dizwitterion <=> CO(2) + L-lysinium(1+) | intracellular | 4.1.1.20 | LBF_1380 | -
MNXR5186_i: UDP-N-acetylmuramoyl-L-alanyl-D-glutamate:(L)-meso-2,6-diaminoheptanedioate gamma-ligase (ADP-forming) | H(+) + UDP-N-acetylmuramoyl-L-alanyl-D-gamma-glutamyl-meso-2,6-diaminoheptanedioate(4-) + ADP + phosphate <=> ATP + meso-2,6-diaminopimelic acid dizwitterion + UDP-N-acetylmuramoyl-L-alanyl-D-glutamate(4-) | intracellular | 6.3.2.13 | LBF_1707 | -
MNXR15595_i: 2,3,4,5-Tetrahydrodipicolinate:NAD+ oxidoreductase | H(+) + NADH(2-) + (S)-2,3-dihydrodipicolinate <=> (S)-2,3,4,5-tetrahydrodipicolinate(2-) + NAD(+) | intracellular | 1.3.1.26 | LBF_0711 | -
MNXR61396_i: L-aspartate-4-semialdehyde hydro-lyase [adding pyruvate and cyclizing; (2S,4S)-4-hydroxy-2,3,4,5-tetrahydrodipicolinate-forming] | pyruvate + L-aspartate 4-semialdehyde <=> H(+) + H2O + (4S)-4-hydroxy-2,3,4,5-tetrahydro-(2S)-dipicolinate | intracellular | 4.3.3.-, 4.3.3.7 | LBF_0710 | -
MNXR5251_i: UDP-N-acetylmuramoyl-L-alanyl-D-glutamyl-meso-2,6-diaminoheptanedioate:D-alanyl-D-alanine ligase(ADP-forming) | H(+) + UDP-N-acetylmuramoyl-L-alanyl-D-glutamyl-6-carboxy-L-lysyl-D-alanyl-D-alanine + ADP + phosphate <=> UDP-N-acetylmuramoyl-L-alanyl-D-gamma-glutamyl-meso-2,6-diaminoheptanedioate(4-) + ATP + D-alanyl-D-alanine | intracellular | 6.3.2.10, 6.3.2.15 | LBF_1700 | -
MNXR3441_i: 2-Hydroxybutane-1,2,4-tricarboxylate hydro-lyase | H2O + but-1-ene-1,2,4-tricarboxylate <=> (2R)-homocitrate | intracellular | 4.2.1.114, 4.2.1.36, 4.2.1.79 | LBF_4237 | -

Genes: LBF_0182, LBF_4262, LBF_0064, LBF_0994, LBF_1700, LBF_0710, LBF_0711, LBF_0565, LBF_1380, LBF_1707, LBF_4237